One subsystem of Escherichia coli str. K-12 substr. MG1655 merged with RP_model_1_1 (brsynth/rptools), a genome-scale metabolic model of Escherichia coli K-12: 12 reactions and 16 genes.
The model file names no subsystems; reactions are grouped by the subsystem or pathway that their identifiers have in BiGG, VMH, KEGG or MetaCyc, so a group may be only a fragment of its pathway.

1. R27A5E88F, EC 5.1.1.3
   D-glutamate ⇌ L-glutamate  (cytoplasm)
   Genes: MURI_ECOLI

2. R2A514FF5, EC 6.3.1.2
   NH4(+) + ATP + L-glutamate → H(+) + L-glutamine + ADP + phosphate  (cytoplasm)
   Genes: GLN1B_ECOLI or PUUA_ECOLI

3. R1D91677F, EC 1.4.1.13, 1.4.7.1, 3.5.1.2, 3.5.1.38, 4.3.3.6, 6.3.4.2, 6.3.5.2, 6.3.5.4, 6.3.5.5
   H2O + L-glutamine → NH4(+) + L-glutamate  (cytoplasm)
   Genes: GLSA1_ECOLI or GLSA2_ECOLI or PABB_ECOLI

4. R18775C3C, EC 6.3.1.1, 6.3.5.4
   NH4(+) + ATP + L-aspartate → H(+) + diphosphate + AMP + L-asparagine  (cytoplasm)
   Genes: ASNA_ECOLI

5. R3DEA5779, EC 3.5.1.1, 3.5.1.38, 3.5.5.4
   L-asparagine + H2O → NH4(+) + L-aspartate  (cytoplasm)
   Genes: ASPG1_ECOLI or IAAA_ECOLI

6. RA9996BE5, EC 1.4.1.13, 1.4.1.3, 1.4.1.4
   H(+) + NH4(+) + 2-oxoglutarate + NADPH ⇌ H2O + NADP(+) + L-glutamate  (cytoplasm)
   Genes: DHE4_ECOLI

7. R57BBA729, EC 2.6.1.1
   2-oxoglutarate + L-aspartate ⇌ oxaloacetate + L-glutamate  (cytoplasm)
   Genes: AAT_ECOLI

8. R8C012C2B, EC 6.3.5.4
   H2O + ATP + L-glutamine + L-aspartate → H(+) + diphosphate + AMP + L-asparagine + L-glutamate  (cytoplasm)
   Genes: ASNB_ECOLI

9. R90B66DB3, EC 4.3.1.1
   L-aspartate → NH4(+) + fumarate  (cytoplasm)
   Genes: ASPA_ECOLI

10. R83ED5B3, EC 1.4.1.13
   H(+) + 2-oxoglutarate + L-glutamine + NADPH → NADP(+) + 2 L-glutamate  (cytoplasm)
   Genes: GLTB_ECOLI and GLTD_ECOLI

11. R288ABFC2, EC 1.4.1.13, 1.4.7.1, 3.5.1.2, 3.5.1.38, 4.3.3.6, 6.3.4.2, 6.3.5.2, 6.3.5.4, 6.3.5.5
   H2O + L-glutamine → NH4(+) + L-glutamate  (periplasmic space)
   Genes: ASPG2_ECOLI

12. R396FA75E, EC 3.5.1.1, 3.5.1.38, 3.5.5.4
   L-asparagine + H2O → NH4(+) + L-aspartate  (periplasmic space)
   Genes: ASPG2_ECOLI

Subsystem: seed:Glutamine, Glutamate, Aspartate and Asparagine Biosynthesis/Fumarate to Aspartate